B_wexlerae (DriesClose/Validation-PaRMMoSaHN): PWY-8404
Organism: an organism or community that the file does not name
23 reactions and 8 genes.

1. 2-phospho-D-glycerate hydro-lyase (phosphoenolpyruvate-forming) (rxn00459_c0), EC 4.2.1.11
   2-Phospho-D-glycerate <=> H2O + Phosphoenolpyruvate  (cytosol)
   Genes: KMAKEL_01770 or KMAKEL_20325

2. ATP:pyruvate 2-O-phosphotransferase (rxn00148_c0), EC 2.7.1.40
   H+ + ADP + Phosphoenolpyruvate => Pyruvate + ATP  (cytosol)
   Genes: KMAKEL_13510

3. GTP:pyruvate 2-O-phosphotransferase (rxn00304_c0), EC 2.7.1.40
   H+ + Phosphoenolpyruvate + GDP => Pyruvate + GTP  (cytosol)
   Genes: KMAKEL_13510

4. CTP:pyruvate 2-O-phosphotransferase (rxn00411_c0), EC 2.7.1.40
   H+ + Phosphoenolpyruvate + CDP => Pyruvate + CTP  (cytosol)
   Genes: KMAKEL_13510

5. UTP:pyruvate 2-O-phosphotransferase (rxn00460_c0), EC 2.7.1.40
   H+ + UDP + Phosphoenolpyruvate => Pyruvate + UTP  (cytosol)
   Genes: KMAKEL_13510

6. ITP:pyruvate 2-O-phosphotransferase (rxn00517_c0), EC 2.7.1.40
   H+ + Phosphoenolpyruvate + IDP => Pyruvate + ITP  (cytosol)
   Genes: KMAKEL_13510

7. dATP:pyruvate 2-O-phosphotransferase (rxn00840_c0), EC 2.7.1.40
   H+ + Phosphoenolpyruvate + dADP => Pyruvate + dATP  (cytosol)
   Genes: KMAKEL_13510

8. dGTP:pyruvate 2-O-phosphotransferase (rxn01354_c0), EC 2.7.1.40
   H+ + Phosphoenolpyruvate + dGDP => Pyruvate + dGTP  (cytosol)
   Genes: KMAKEL_13510

9. NTP:pyruvate O2-phosphotransferase (rxn01667_c0), EC 2.7.1.40
   H+ + Phosphoenolpyruvate + NDP => Pyruvate + NTP  (cytosol)
   Genes: KMAKEL_13510

10. ATP:D-fructose 1-phosphotransferase (rxn00627_c0), EC 2.7.1.3
   ATP + D-Fructose => H+ + ADP + D-fructose-1-phosphate  (cytosol)

11. D-Fructose 1-phosphate D-glyceraldehyde-3-phosphate-lyase (rxn01870_c0), EC 4.1.2.13, 4.1.2.7
   D-fructose-1-phosphate <=> Glycerone-phosphate + D-Glyceraldehyde  (cytosol)
   Genes: KMAKEL_03410

12. D-glyceraldehyde-3-phosphate aldose-ketose-isomerase (rxn00747_c0), EC 5.3.1.1
   Glyceraldehyde3-phosphate <=> Glycerone-phosphate  (cytosol)
   Genes: KMAKEL_15715

13. D-fructose-1,6-bisphosphate D-glyceraldehyde-3-phosphate-lyase (glycerone-phosphate-forming) (rxn00786_c0), EC 4.1.2.13, 4.1.2.7
   D-fructose-1,6-bisphosphate <=> Glycerone-phosphate + Glyceraldehyde3-phosphate  (cytosol)
   Genes: KMAKEL_03410

14. Sedoheptulose 1,7-bisphosphate D-glyceraldehyde-3-phosphate-lyase (rxn01334_c0), EC 4.1.2.13, 4.1.2.7
   Sedoheptulose 1,7-bisphosphate <=> Glycerone-phosphate + D-Erythrose4-phosphate  (cytosol)
   Genes: KMAKEL_03410

15. beta-D-fructose-1,6-bisphosphate D-glyceraldehyde-3-phosphate-lyase (glycerone-phosphate-forming) (rxn15116_c0), EC 4.1.2.13, 4.1.2.7
   1,6-di-O-phosphonato-beta-D-fructofuranose <=> Glycerone-phosphate + Glyceraldehyde3-phosphate  (cytosol)
   Genes: KMAKEL_03410

16. D-Glyceraldehyde-3-phosphate:NAD+ oxidoreductase(phosphorylating) (rxn00781_c0), EC 1.2.1.12
   Phosphate + NAD + Glyceraldehyde3-phosphate <=> H+ + NADH + 1,3-Bisphospho-D-glycerate  (cytosol)
   Genes: KMAKEL_15705

17. ATP:3-phospho-D-glycerate 1-phosphotransferase (rxn01100_c0), EC 2.7.2.3
   ATP + 3-Phosphoglycerate <=> ADP + 1,3-Bisphospho-D-glycerate  (cytosol)
   Genes: KMAKEL_15710

18. ATP:D-glyceraldehyde 3-phosphotransferase (rxn00780_c0), EC 2.7.1.28
   ATP + D-Glyceraldehyde => H+ + ADP + Glyceraldehyde3-phosphate  (cytosol)

19. 2,3-bisphospho-D-glycerate 2-phosphohydrolase (rxn01104_c0), EC 5.4.2.11, 3.1.3.13
   H2O + DPG => Phosphate + 2 H+ + 3-Phosphoglycerate  (cytosol)

20. 2-Phospho-D-glycerate 2,3-phosphomutase (rxn01106_c0), EC 5.4.2.12
   2-Phospho-D-glycerate <=> 3-Phosphoglycerate  (cytosol)
   Genes: KMAKEL_15750

21. ATP:sedoheptulose 1-phosphotransferase (rxn02703_c0), EC 2.7.1.3
   ATP + Volemulose => ADP + Sedoheptulose 1-phosphate  (cytosol)

22. 3-Phospho-D-erythronate hydro-lyase (rxn02936_c0), EC 4.2.1.11
   3-Phospho-D-erythronate <=> H2O + Phosphoenol-4-deoxy-3-tetrulosonate  (cytosol)
   Genes: KMAKEL_01770 or KMAKEL_20325

23. ATP:sedoheptulose 1-phosphotransferase (rxn15430_c0), EC 2.7.1.3
   ATP + beta-D-Sedoheptulose => ADP + Sedoheptulose 1-phosphate  (cytosol)